One subsystem of blankName (saracardoso/Metabolic_Models), a genome-scale metabolic model of Homo sapiens: 40 reactions and 39 genes.

reaction | equation | compartment | EC | gene rule | PMID
MAR03877 | H2O + SAH => adenosine + homocysteine | cytosol | 3.3.1.1 | AHCY or AHCYL2 or AHCYL1 | 8093102
MAR03879 | homocysteine + serine => H2O + L-cystathionine | cytosol | 4.2.1.22 | CBS | 681363
MAR03881 | H2O + L-cystathionine => 2-oxobutyrate + cysteine + H+ + NH3 | cytosol | 4.4.1.1 | CTH | 10212249, 629532 Closed in the default model.
MAR03912 | AKG + cysteine <=> glutamate + mercaptopyruvate | cytosol | 2.6.1.1, 2.6.1.3 | GOT1 or GOT2 | 7426616, 7719646
MAR05391 | 4-methylthio-2-oxobutanoic acid + glutamate => AKG + methionine | cytosol | 2.6.1.5 | TAT | -
MAR08066 | 3-sulfopyruvate + glutamate <=> AKG + L-cysteate | cytosol | 2.6.1.1, 2.6.1.3 | GOT1 or GOT2 | -
MAR03875 | ATP + H2O + methionine => Pi + PPi + SAM | cytosol | 2.5.1.6 | MAT2B or MAT1A or MAT2A | 7213623 Closed in the default model.
MAR05390 | H2O + methionine + O2 => 4-methylthio-2-oxobutanoic acid + H+ + H2O2 + NH3 | cytosol | 1.4.3.2 | IL4I1 | - Closed in the default model.
Methionine Transaminase | methionine + pyruvate => alanine + 4-Methyl-Thio-Oxo-Butyrate | cytosol | 3.1.1.3 | - | 1770796, 3689352, 7848263, 619045 Closed in the default model.
Methionine Decarboxylase | H+ + 4-Methyl-Thio-Oxo-Butyrate => CO2 + 3-Methyl-Thio-Propionate | cytosol | 3.1.1.3 | - | 100496, 619045 Closed in the default model.
MAR03928 | H+ + mercaptopyruvate + sulfite => H2S2O3 + pyruvate | cytosol | 2.8.1.2 | MPST or TST | 1953758, 851908
L-Cysteine L-Homocysteine-Lyase (Deaminating) | cysteine + H2O <=> H+ + H2S + NH4+ + pyruvate | cytosol | 4.4.1.1 | CTH | 10212249, 629532
MAR04323 | H+ + H2S + serine => cysteine + H2O | cytosol | 4.2.1.22 | CBS | 681363 Closed in the default model.
MAR03996 | cystine + H+ + NADH <=> 2 cysteine + NAD+ | cytosol | 1.8.1.6 | - | -
MAR04302 | cysteine + H2O => 2 H+ + H2S + NH3 + pyruvate | cytosol | 4.4.1.1, 4.4.1.8 | CTH | 10212249, 629532 Closed in the default model.
MAR08685 | 3-mercaptolactate + cysteine + NAD+ => 3-mercaptolactate-cysteine-disulfide + H+ + NADH | cytosol | - | - | - Closed in the default model.
Formation of Sulfocysteine | cysteine + H+ + sulfite => S-Sulfo-L-Cysteine | cytosol | - | - | 2621485 Closed in the default model.
MAR06515 | mercaptopyruvate + sulfite => pyruvate + thiosulfate | cytosol | 2.8.1.2 | MPST or TST | -
MAR06518 | hydrogen-cyanide + mercaptopyruvate => H+ + pyruvate + thiocyanate | cytosol | 2.8.1.2 | MPST or TST | -
MAR03917 | 5-methyl-THF + homocysteine => H+ + methionine + THF | cytosol | 2.1.1.13 | MTR | 7961628, 9013615 Closed in the default model.
MAR03920 | H2O + homocysteine-thiolactone <=> H+ + homocysteine | cytosol | 3.1.1.2 | PON1 or PON3 or PON2 | 12234471, 11226414
Formation of Homocystine | 2 GSH + L-Homocystine <=> GSSG + 2 homocysteine | cytosol | - | - | 6808450, 24302617
MAR03919 | H2O + N-acetylmethionine => acetate + methionine | cytosol | 3.5.1.14 | ABHD14A-ACY1 or ACY1 | 9518469 Closed in the default model.
MAR03995 | cystine + H+ + NADPH => 2 cysteine + NADP+ | cytosol | 1.8.1.9 | ATG9B or TXNRD2 or TXNRD3 or TXNRD1 | 18042542 Closed in the default model.
MAR05381 | PAPS + thioredoxin => 2 H+ + oxidized thioredoxin + PAP + sulfite | cytosol | - | SULT1A3 | -
MAR05385 | methylthioribose-1p => S-methyl-5-thio-D-ribulose-1-phosphate | cytosol | 5.3.1.23 | MRI1 | -
MAR05386 | S-methyl-5-thio-D-ribulose-1-phosphate => 2,3-diketo-5-methylthiopentyl-1-phosphate + H2O | cytosol | 4.2.1.109 | APIP | -
Acireductone Synthase | 2,3-diketo-5-methylthiopentyl-1-phosphate + H2O => 1,2-dihydroxy-5-(methylthio)pent-1-en-3-one + Pi | cytosol | 3.1.3.77 | ENOPH1 | 21749716
Acireductone Dixoygenase 1 | 1,2-dihydroxy-5-(methylthio)pent-1-en-3-one + O2 => 4-methylthio-2-oxobutanoic acid + formate + 2 H+ | cytosol | 1.13.11.54 | ADI1 | 21749716
MAR05418 | CoA + H+ + N-acetylmethionine => acetyl-CoA + methionine | mitochondria | 2.3.1.1 | NAGS | 12594532, 12459178 Closed in the default model.
MAR05419 | CoA + H+ + N-acetyl-L-cysteine <=> acetyl-CoA + cysteine | mitochondria | 2.3.1.1 | NAGS | 8898873, 7126172
MAR06519 | 3-mercaptolactate + NAD+ => H+ + mercaptopyruvate + NADH | cytosol | 1.1.1.27 | LDHB or UEVLD or LDHC or LDHAL6A or LDHAL6B | - Closed in the default model.
MAR06520 | hydrogen-cyanide + thiosulfate <=> H+ + sulfite + thiocyanate | mitochondria | 2.8.1.1 | MPST or TST | 1953758, 9070219
MAR04189 | H2O + O2 + sulfite => H2O2 + sulfate | mitochondria | 1.8.3.1 | SUOX | 12763039, 16475804, 17459792 Closed in the default model.
MAR08062 | dehydroalanine + NADPH + PAPS => L-cysteate + NADP+ + PAP | cytosol | - | SULT1A3 | -
MAR08068 | (S)-3-sulfolactate + NAD+ <=> 3-sulfopyruvate + H+ + NADH | cytosol | 1.1.1.37 | MDH1 or MDH1B | -
MAR08069 | (S)-3-sulfolactate + NAD+ <=> 3-sulfopyruvate + H+ + NADH | mitochondria | 1.1.1.37 | MDH2 | -
MAR08067 | 3-sulfopyruvate + glutamate <=> AKG + L-cysteate | mitochondria | 2.6.1.1, 2.6.1.3 | GOT2 | -
MAR08682 | cystine + 2 GSH => 2 cysteine + GSSG | cytosol | - | - | - Closed in the default model.
Hypotaurine Oxidase, Extracellular | O2 + 2 hypotaurine => 2 taurine | extracellular | - | - | - Closed in the default model.

Genes: MAT2B, MAT1A, MAT2A, AHCY, AHCYL2, AHCYL1, CBS, CTH, GOT1, GOT2, MTR, ABHD14A-ACY1, ACY1, PON1, PON3, PON2, MPST, TST, ATG9B, TXNRD2, TXNRD3, TXNRD1, SUOX, SULT1A3, MRI1, APIP, ENOPH1, ADI1, IL4I1, TAT, NAGS, LDHB, UEVLD, LDHC, LDHAL6A, LDHAL6B, MDH1, MDH1B, MDH2

Subsystem: Cysteine and methionine metabolism